One subsystem of Path2Models BMID000000142599, a genome-scale metabolic model of Gluconacetobacter diazotrophicus (strain ATCC 49037 / DSM 5601 / PAl5): 2 reactions and 2 genes.
The model assigns no subsystems; reactions are grouped by the KEGG pathway of their KEGG reaction, so a group may be only a fragment of its pathway. Arrows are two-way because the pipeline did not curate directions.

1. Plasmenylethanolamine ethanolamine phosphohydrolase, EC 3.1.4.3
   H(+) + phosphoethanolamine + 1-O-(alk-1-enyl)-2-O-acylglycerol ⇌ 1-(alk-1-enyl)-2-acyl-sn-glycero-3-phosphoethanolamine + H2O  (intracellular)
   Genes: GDIA_RS03555 or GDIA_RS03565
   KEGG R07381

2. R07384, EC 2.7.8.1
   H(+) + 1-(alk-1-enyl)-2-acyl-sn-glycero-3-phosphoethanolamine + CMP ⇌ 1-O-(alk-1-enyl)-2-O-acylglycerol + CDP-ethanolamine(1-)  (intracellular)
   Genes: GDIA_RS03555 or GDIA_RS03565
   KEGG R07384

Subsystem: Ether lipid metabolism